Cardiolipin Biosynthesis CL(10:0/15:1(11Z)/20:1(13Z)/27:0) (SMP0004210, PW005008)

Organism: Saccharomyces cerevisiae
Category: Metabolite Pathway / Metabolic

Steps:
1. Hydrogen Ion + Glycerone phosphate + NADPH => NADP + Glycerol 3-phosphate
2. (2E)-Hexadecenoyl-CoA + Glycerol 3-phosphate => Coenzyme A + 1-palmitoylglycerol 3-phosphate; enzyme: Glycerol-3-phosphate O-acyltransferase (GPT2, SCT1)
3. Palmityl-CoA + 1-palmitoylglycerol 3-phosphate => Coenzyme A + PA(10:0/15:1(11Z)); enzyme: oleoyl-CoA: lysophosphatidate acyltransferase (LOA1, ALE1, TGL4, SLC1, TGL5)
4. Transport: PA(10:0/15:1(11Z)) [Mitochondrial Outer Membrane] => PA(10:0/15:1(11Z)) [Inner Membrane]; transporter: Ups1/Mdm35p heterodimer (UPS1, MDM35)
5. Transport: PA(10:0/15:1(11Z)) [Endoplasmic Reticulum] => PA(10:0/15:1(11Z)) [Mitochondrial Outer Membrane]; transporter: ERMES COMPLEX (MMM1, MDM12, MDM10, MDM34)
6. Cytidine triphosphate + Hydrogen Ion + PA(10:0/15:1(11Z)) => Pyrophosphate + CDP-DG(10:0/15:1(11Z)); enzyme: Phosphatidate cytidylyltransferase (CDS1, TAM41); EC 2.7.7.41
7. Glycerol 3-phosphate + CDP-DG(10:0/15:1(11Z)) => Cytidine monophosphate + PGP(16:0/16:0) + Hydrogen Ion; enzyme: CDP-diacylglycerol--glycerol-3-phosphate 3-phosphatidyltransferase (PGS1); EC 2.7.8.5
8. Water + PGP(16:0/16:0) => PG(16:0/16:0) + Phosphate; enzyme: Phosphatidylglycerophosphatase GEP4, mitochondrial (GEP4); EC 3.1.3.27
9. PG(16:0/16:0) + CDP-DG(20:1(13Z)/27:0) => Cytidine monophosphate + Hydrogen Ion + CL(10:0/15:1(11Z)/20:1(13Z)/27:0); enzyme: Cardiolipin synthase (CMP-forming) (CRD1); EC 2.7.8.41
10. CL(10:0/15:1(11Z)/20:1(13Z)/27:0) => CL(10:0/15:1(11Z)/20:1(13Z)/27:0) (the change is not specified)
11. CL(10:0/15:1(11Z)/20:1(13Z)/27:0) => 1-MLCL(0:0/16:0/16:0/16:0); enzyme: lipase Cldp1 (CENPK1137D_3078)
12. 1-MLCL(0:0/16:0/16:0/16:0) => 2-MLCL(16:0/16:0/16:0/0:0)
13. 2-MLCL(16:0/16:0/16:0/0:0) => 2-MLCL(16:0/16:0/16:0/0:0) (the change is not specified)
14. 2-MLCL(16:0/16:0/16:0/0:0) => CL(10:0/15:1(11Z)/20:1(13Z)/27:0); enzyme: transacylase Taz1p (CENPK1137D_1833)

Proteins:
Glycerol-3-phosphate O-acyltransferase 2 (GPT2, P36148); Glycerol-3-phosphate O-acyltransferase 1 (SCT1, P32784); acyl-CoA:lyso-phospholipid acyltransferase (ALE1, Q08548); Probable 1-acyl-sn-glycerol-3-phosphate acyltransferase (SLC1, P33333); Lipase 4 (TGL4, P36165); Lysophosphatidic acid:oleoyl-CoA acyltransferase 1 (LOA1, Q06508); Lipase 5 (TGL5, Q12043); CDP-diacylglycerol--glycerol-3-phosphate 3-phosphatidyltransferase (PGS1, P25578); Phosphatidate cytidylyltransferase, mitochondrial (TAM41, P53230); Phosphatidylglycerophosphatase GEP4, mitochondrial (GEP4, P38812); Protein UPS1, mitochondrial (UPS1, Q05776); Mitochondrial distribution and morphology protein 34 (MDM34, P53083); Phosphatidate cytidylyltransferase (CDS1, P38221); Mitochondrial distribution and morphology protein 35 (MDM35, O60200); Maintenance of mitochondrial morphology protein 1 (MMM1, P41800); Mitochondrial distribution and morphology protein 10 (MDM10, P18409); Mitochondrial distribution and morphology protein 12 (MDM12, Q92328); Cardiolipin synthase (CMP-forming) (CRD1, Q07560); lipase Cldp1 (CENPK1137D_3078, N1P9W4); transacylase Taz1p (CENPK1137D_1833, N1NWI7)

Metabolites:
(2E)-Hexadecenoyl-CoA; 1-MLCL(0:0/16:0/16:0/16:0); 1-palmitoylglycerol 3-phosphate; 2-MLCL(16:0/16:0/16:0/0:0); CDP-DG(10:0/15:1(11Z)); CDP-DG(20:1(13Z)/27:0); CL(10:0/15:1(11Z)/20:1(13Z)/27:0); Coenzyme A; Cytidine monophosphate; Cytidine triphosphate; Glycerol 3-phosphate; Glycerone phosphate; Hydrogen Ion; NADP; NADPH; PA(10:0/15:1(11Z)); PG(16:0/16:0); PGP(16:0/16:0); Palmityl-CoA; Phosphate; Pyrophosphate; Water

Summary:
The biosynthesis of cardiolipin (CL) begins in the endoplasmic reticulum. Glycerone phosphate interacts with an NADPH resulting in the release of NADP and glycerol 3-phosphate. Glycerol 3-phosphate reacts with glycerol-3-phosphate O-acyltransferase resulting in the release of 1-acyl-sn-glycerol 3-phosphate (lysophosphatidic acid or LysoPA). The resulting compound reacts with an acyl-CoA via lysophosphatidate acyltransferase, resulting in the release of a phosphatidic acid (PA or 1,2-diacyl-sn-glycerol 3-phosphate). Phosphatidic acid is transported to the mitochondrial outer membrane. Once in, it gets transported into the mitochondrial inner membrane. The phosphatidic acid reacts with cytidine triphosphate through a phosphatidate cytidyltransferase resulting in the release of a CDP-diacylglycerol (CDP-DG). The resulting compound reacts with a glycerol 3-phosphate through a CDP-diacylglycerol-glycerol-3-phosphate 3-phosphatidyltransferase resulting in the release of cytidine monophosphate and phosphatidylglycerophosphate (PGP). PGP reacts with phosphatidylglycerophosphatase GEP4 resulting in the release of phosphatidylglycerol (PG). PG reacts with a CDP-DG through a cardiolipin synthase resulting in the release of CL and cytidine monophosphate. Cardiolipin remodelling begins with the removal of an acyl chain to form 1-monolysocardiolipin (1-MLCL) via the lipase Cld1p. This is followed by the enzyme Taz1p transferring an acyl chain from a phospholipid (e.g. phosphatidylcholine) to reform cardiolipin.

References:
PMID 8196651, PMID 7961476, PMID 15210723, PMID 7476212, PMID 8789261, PMID 9169874, PMID 11544256, PMID 8196765, PMID 24374639, PMID 7608137, PMID 1332308, PMID 8972579, PMID 8203164